AGORA2 Streptococcus mutans TCI 294: Peptide metabolism
Organism: Streptococcus mutans TCI 294
18 reactions and 3 genes.

- L-alanyl-L-aspartate + H2O <=> L-alanine + L-aspartate in the cytosol. Hydrolysis of L-alanyl-L-aspartate (EC 3.4.11.23), encoded by (KCE_RS0106955 or WP_002262966.1) or KCE_RS0108280. MetaNetX MNXR63966.
- L-alanyl-L-glutamine + H2O <=> L-alanine + L-glutamine in the cytosol. Hydrolysis of L-alanyl-L-glutamine (EC 3.4.11.23), encoded by (WP_002262966.1 or KCE_RS0106955) or KCE_RS0108280. MetaNetX MNXR63967.
- L-alanyl-L-glutamate + H2O <=> L-alanine + L-glutamate in the cytosol. Hydrolysis of L-alanyl-L-glutamate (EC 3.4.11.23), encoded by (WP_002262966.1 or KCE_RS0106955) or KCE_RS0108280. MetaNetX MNXR46338.
- L-alanylglycine + H2O <=> L-alanine + Glycine in the cytosol. Hydrolysis of L-alanylglycine (EC 3.4.11.23), encoded by (KCE_RS0106955 or WP_002262966.1) or KCE_RS0108280. MetaNetX MNXR63968.
- L-alanyl-L-histidine + H2O <=> L-alanine + L-histidine in the cytosol. Hydrolysis of L-alanyl-L-histidine (EC 3.4.11.23), encoded by (KCE_RS0106955 or WP_002262966.1) or KCE_RS0108280. MetaNetX MNXR63969.
- L-alanyl-L-leucine + H2O <=> L-alanine + L-leucine in the cytosol. Hydrolysis of L-alanyl-L-leucine (EC 3.4.11.23), encoded by (KCE_RS0106955 or WP_002262966.1) or KCE_RS0108280. MetaNetX MNXR14387.
- L-alanyl-L-threonine + H2O <=> L-alanine + L-threonine in the cytosol. Hydrolysis of L-alanyl-L-threonine (EC 3.4.11.23), encoded by (KCE_RS0106955 or WP_002262966.1) or KCE_RS0108280. MetaNetX MNXR80879.
- H2O + L-methionyl-L-alanine <=> L-alanine + L-methionine in the cytosol. Hydrolysis of L-methionyl-L-alanine (EC 3.4.11.23), encoded by (WP_002262966.1 or KCE_RS0106955) or KCE_RS0108280. MetaNetX MNXR80876.
- Glycyl-L-methionine + H2O <=> Glycine + L-methionine in the cytosol. Hydrolysis of Glycyl-L-methionine (EC 3.4.11.23), encoded by (WP_002262966.1 or KCE_RS0106955) or KCE_RS0108280. MetaNetX MNXR63965.
- Glycyl-L-asparagine + H2O <=> L-asparagine + Glycine in the cytosol. Hydrolysis of Glycyl-L-asparagine (EC 3.4.11.23), encoded by (WP_002262966.1 or KCE_RS0106955) or KCE_RS0108280. MetaNetX MNXR63971.
- Glycyl-L-aspartate + H2O <=> L-aspartate + Glycine in the cytosol. Hydrolysis of Glycyl-L-aspartate (EC 3.4.11.23), encoded by (WP_002262966.1 or KCE_RS0106955) or KCE_RS0108280. MetaNetX MNXR63975.
- Glycyl-L-glutamine + H2O <=> L-glutamine + Glycine in the cytosol. Hydrolysis of Glycyl-L-glutamine (EC 3.4.11.23), encoded by (KCE_RS0106955 or WP_002262966.1) or KCE_RS0108280. MetaNetX MNXR63972.
- Glycyl-L-glutamate + H2O <=> L-glutamate + Glycine in the cytosol. Hydrolysis of Glycyl-L-glutamate (EC 3.4.11.23), encoded by (WP_002262966.1 or KCE_RS0106955) or KCE_RS0108280. MetaNetX MNXR63973.
- Glycylleucine + H2O <=> Glycine + L-leucine in the cytosol. Hydrolysis of Glycylleucine (EC 3.4.11.2), encoded by (KCE_RS0106955 or WP_002262966.1) or KCE_RS0108280. MetaNetX MNXR100349.
- Glycylphenylalanine + H2O <=> Glycine + L-phenylalanine in the cytosol. Hydrolysis of Glycylphenylalanine (EC 3.4.11.2), encoded by (KCE_RS0106955 or WP_002262966.1) or KCE_RS0108280. MetaNetX MNXR100357.
- Glycylproline + H2O <=> Glycine + L-proline in the cytosol. Hydrolysis of Prolylglycine (EC 3.4.13.18), encoded by (KCE_RS0106955 or WP_002262966.1) or KCE_RS0108280. MetaNetX MNXR100360.
- Glycyl-L-tyrosine + H2O <=> Glycine + L-tyrosine in the cytosol. Hydrolysis of Glycyl-L-tyrosine (EC 3.4.11.23), encoded by (KCE_RS0106955 or WP_002262966.1) or KCE_RS0108280. MetaNetX MNXR29607.
- Gly-Cys + H2O => L-cysteine + Glycine in the cytosol. Gly-Cys aminopeptidase, encoded by (KCE_RS0106955 or WP_002262966.1) or KCE_RS0108280. MetaNetX MNXR29604.